# De Novo Triacylglycerol Biosynthesis TG(16:1(9Z)/22:5(4Z,7Z,10Z,13Z,16Z)/20:4(5Z,8Z,11Z,14Z)) (SMP0154625, PW156294)

Organism: Bos taurus
Category: Metabolite Pathway / Metabolic
Propagated by homology from SMP0021541

## Summary
A triglyceride (TG, triacylglycerol, TAG, or triacylglyceride) is an ester derived from glycerol and three fatty acids. Triglycerides are the main constituents of body fat in humans and other animals, as well as vegetable fat. They are also present in the blood to enable the bidirectional transference of adipose fat and blood glucose from the liver, and are a major component of human skin oils. (Wikipedia) De novo biosynthesis of triglycerides is also known as the phosphatidic acid pathway, and it is mainly associated with the liver and adipose tissue. All membrane-localized enzymes are coloured dark green in the image. First, dihydroxyacetone phosphate (or glycerone phosphate) from glycolysis is used by the cytosolic enzyme glycerol-3-phosphate dehydrogenase [NAD(+)] to synthesize sn-glycerol 3-phosphate. Second, the mitochondrial outer membrane enzyme glycerol-3-phosphate acyltransferase esterifies an acyl-group to the sn-1 position of sn-glycerol 3-phosphate to form 1-acyl-sn-glycerol 3-phosphate (lysophosphatidic acid or LPA). The next three steps are localized to the endoplasmic reticulum membrane. The enzyme 1-acyl-sn-glycerol-3-phosphate acyltransferase converts LPA into phosphatidic acid (1,2-diacyl-sn-glycerol 3-phosphate) by esterifying an acyl-group to the sn-2 position of the glycerol backbone. Next, magnesium-dependent phosphatidate phosphatase catalyzes the conversion of phosphatidic acid into diacylglycerol. Last, the enzyme diacylglycerol O-acyltransferase synthesizes triacylglycerol from diacylglycerol and a fatty acyl-CoA.

## Proteins
Glycerol-3-phosphate dehydrogenase [NAD(+)], cytoplasmic (GPD1, Q5EA88)

## Metabolites
Arachidonyl-CoA; Coenzyme A; DG(16:1(9Z)/22:5(4Z,7Z,10Z,13Z,16Z)/0:0); Dihydroxyacetone phosphate; Glycerol 3-phosphate; Hydrogen Ion; LysoPA(16:1(9Z)/0:0); NAD; NADH; Osbondoyl-CoA; PA(16:1(9Z)/22:5(4Z,7Z,10Z,13Z,16Z)); Palmitoleyl-CoA; Phosphate; TG(16:1(9Z)/22:5(4Z,7Z,10Z,13Z,16Z)/20:4(5Z,8Z,11Z,14Z)); Water

## Reactions among these elements
1. Dihydroxyacetone phosphate + NADH => Glycerol 3-phosphate + NAD; enzyme: Glycerol-3-phosphate dehydrogenase [NAD(+)], cytoplasmic (GPD1)
2. Palmitoleyl-CoA + Glycerol 3-phosphate => Coenzyme A + LysoPA(16:1(9Z)/0:0); enzyme: Glycerol-3-phosphate acyltransferase (GNPAT), glycerol-3-phosphate acyltransferase
3. LysoPA(16:1(9Z)/0:0) + Osbondoyl-CoA => Coenzyme A + PA(16:1(9Z)/22:5(4Z,7Z,10Z,13Z,16Z)); enzyme: 1-Acyl-sn-glycerol-3-phosphate acyltransferase (AGPAT1)
4. PA(16:1(9Z)/22:5(4Z,7Z,10Z,13Z,16Z)) + Water => DG(16:1(9Z)/22:5(4Z,7Z,10Z,13Z,16Z)/0:0) + Phosphate; enzyme: Phosphatidate phosphatase
5. DG(16:1(9Z)/22:5(4Z,7Z,10Z,13Z,16Z)/0:0) + Arachidonyl-CoA => TG(16:1(9Z)/22:5(4Z,7Z,10Z,13Z,16Z)/20:4(5Z,8Z,11Z,14Z)) + Coenzyme A; enzyme: Diacylglycerol O-acyltransferase

## References
PMID 16305752, PMID 16276094, PMID 11860120, PMID 19393038, PMID 11827942, PMID 12077321